bsubtilis (hollowjellyfish0405/GEM-Analysis-gapseq-AlphaGEM-Zebrafish): NAD salvage pathway I (PNC VI cycle)
Organism: an organism or community that the file does not name
10 reactions and 9 genes.

1. NAD+ phosphohydrolase (rxn00076_c0), EC 3.6.1.23, 3.6.1.9, 3.6.1.19
   H2O + NAD -> 2 H+ + AMP + Nicotinamide ribonucleotide  (cytosol)
   Genes: sp_O31801_O31801 or sp_O34919_O34919 or sp_P37556_P37556 or sp_Q02169_Q02169

2. ATP:nicotinamide-nucleotide adenylyltransferase (rxn00105_c0), EC 2.7.7.18
   ATP + Nicotinamide ribonucleotide <-> PPi + NAD  (cytosol)
   Genes: sp_P54455_P54455

3. NADP+ glycohydrolase (rxn00089_c0), EC 3.2.2.14, 3.2.2.6
   H2O + NADP -> Nicotinamide + ADPribose 2'-phosphate  (cytosol)
   Genes: sp_P96648_P96648

4. Nicotinamide amidohydrolase (rxn00938_c0), EC 3.5.1.19
   H2O + Nicotinamide -> NH3 + Niacin  (cytosol)
   Genes: sp_O06491_O06491

5. Nicotinate D-ribonucleotide:diphosphate phosphoribosyltransferase (rxn01265_c0), EC 6.3.4.21, 2.4.2.11
   PRPP + Niacin -> PPi + Nicotinate ribonucleotide  (cytosol)
   Genes: sp_O32090_O32090

6. ATP:nicotinamide-nucleotide adenylyltransferase (rxn02155_c0), EC 2.7.7.18
   ATP + Nicotinate ribonucleotide <-> PPi + Deamido-NAD  (cytosol)
   Genes: sp_P54455_P54455

7. deamido-NAD+:ammonia ligase (AMP-forming) (rxn00138_c0), EC 6.3.1.5
   NH3 + ATP + Deamido-NAD -> PPi + 2 H+ + AMP + NAD  (cytosol)
   Genes: sp_P08164_P08164

8. Deamino-NAD+ nucleotidohydrolase (rxn02154_c0), EC 3.6.1.23, 3.6.1.9, 3.6.1.19
   H2O + Deamido-NAD -> 2 H+ + AMP + Nicotinate ribonucleotide  (cytosol)
   Genes: sp_O31801_O31801 or sp_O34919_O34919 or sp_P37556_P37556 or sp_Q02169_Q02169

9. nicotinic acid mononucleotide pyrophosphorylase (rxn08981_c0), EC 6.3.4.21, 2.4.2.11
   H2O + ATP + PRPP + Niacin -> PPi + Phosphate + H+ + ADP + Nicotinate ribonucleotide  (cytosol)
   Genes: sp_O32090_O32090

10. NAD+ glycohydrolase (rxn14307_c0), EC 3.2.2.14, 3.2.2.6
   H2O + NAD -> H+ + Nicotinamide + ADPribose  (cytosol)
   Genes: sp_P96648_P96648